Galactose metabolism in Lactococcus garvieae Lg2
Subsystem of KBase model GCF_000269945.1, a genome-scale metabolic model of Lactococcus garvieae Lg2. It holds 5 reactions and 7 genes.
The model file names no subsystems; reactions are grouped by the subsystem or pathway that their identifiers have in BiGG, VMH, KEGG or MetaCyc, so a group may be only a fragment of its pathway.

- ATP + D-Tagatose 6-phosphate ⇌ ADP + H+ + D-Tagatose 1,6-biphosphate in the cytosol. ATP:D-tagatose-6-phosphate 1-phosphotransferase (EC 2.7.1.11, 2.7.1.144, 2.7.1.56), encoded by LCGL_RS12140 or LCGL_RS16595.
- UDP-glucose ⇌ UDP-galactose in the cytosol. UDPglucose 4-epimerase (EC 5.1.3.2), encoded by LCGL_RS18540.
- UDP-galactose ⇌ UDP-D-galacto-1,4-furanose in the cytosol. UDP-D-galactopyranose furanomutase (EC 5.4.99.9), encoded by LCGL_RS10680.
- UTP + D-Galactose 1-phosphate ⇌ PPi + UDP-galactose in the cytosol. UTP:alpha-D-galactose-1-phosphate uridylyltransferase (EC 2.7.7.10), encoded by LCGL_RS16330 and LCGL_RS18545.
- ATP + Galactose ⇌ ADP + H+ + D-Galactose 1-phosphate in the cytosol. ATP:D-galactose 1-phosphotransferase (EC 2.7.1.6), encoded by LCGL_RS18550.